Fructose and mannose metabolism in an organism or community that the file does not name
Subsystem of SRR9205772.asm1 (Gibbons-Lab/2021_microbiome_course_data), a genome-scale metabolic model of an organism or community that the file does not name. It holds 7 reactions and 6 genes.
The model file names no subsystems; reactions are grouped by the subsystem or pathway that their identifiers have in BiGG, VMH, KEGG or MetaCyc, so a group may be only a fragment of its pathway.

- ATP + D-Galactose → ADP + D-Galactose 6-phosphate + H+ in the cytosol. A6PAG, no gene assigned.
- CTP + D-Fructose 6-phosphate → CDP + D-Fructose 1,6-bisphosphate + H+ in the cytosol. CD6P, encoded by k141_121_94.
- D-Fructose 1-phosphate ⇌ Dihydroxyacetone phosphate + D-Glyceraldehyde in the cytosol. D Fructose 1 phosphate D glyceraldehyde 3 phosphate lyase (EC 4.1.2.13), encoded by k141_77_2.
- D-Fructose 6-phosphate + ITP → D-Fructose 1,6-bisphosphate + H+ + IDP in the cytosol. ID6P, encoded by k141_121_94.
- GTP + H+ + D-Mannose 1-phosphate → GDP-D-mannose + Diphosphate in the cytosol. Mannose 1 phosphate guanylyltransferase (EC 2.7.7.13), encoded by k141_122_25 or k141_42_68.
- NAD+ + D-Sorbitol → D-Fructose + H+ + NADH in the cytosol. D sorbitol dehydrogenase  D fructose producing (EC 1.1.1.14, 1.1.1.15), encoded by k141_124_37 or k141_125_9.
- D-Fructose 6-phosphate + UTP → D-Fructose 1,6-bisphosphate + H+ + UDP in the cytosol. UTP:D-fructose-6-phosphate 1-phosphotransferase EC:2.7.1.11, encoded by k141_121_94.